Phospholipid Biosynthesis CL(14:1(9Z)/18:0/18:0/18:1(9Z)) (PW760531)

Organism: Escherichia coli
Category: Metabolic

Description:
Phospholipids are membrane components in E. coli. The major phospholipids of E. coli are phosphatidylethanolamine, phosphatidylglycerol and cardiolipin. All phospholipids contain sn-glycerol-3-phosphate esterified with fatty acids at the sn-1 and sn-2 positions. The reaction starts from a glycerone phosphate (dihydroxyacetone phosphate) produced in glycolysis. The glycerone phosphate is transformed to a sn-glycerol 3-phosphate (glycerol 3 phosphate) by NADPH driven glycerol-3-phosphate dehydrogenase. Sn-glycerol 3-phosphate is transformed to a 1-acyl-sn-glycerol 3-phosphate(1-oleyl-2-lyso-phosphatidate , 1-palmitoylglycerol 3-phosphate , 1-stearoyl-sn-glycerol 3-phosphate). This can be achieve by a sn-glycerol-3-phosphate 1-0-acyltransferase that interacts either with a long-chain acyl-CoA or with an acyl-[acp]. The 1-acyl-sn-glycerol 3-phosphate is transformed into a 1,2-diacyl-sn-glycerol 3-phosphate through a 1-acylglycerol-3-phosphate O-acyltransferase. This compound is then converted into a CPD-diacylglycerol through a CTP (phosphatidate cytididyltransferase. CPD-diacylglycerol can be transformed either to a L-1-phosphatidylserine or a L-1-phosphatidylglycerol-phosphate through a phosphatidylserine synthase or a phosphatidylglycerophosphate synthase respectively. The L-1-phosphatidylserine transforms into L-1-phosphatidylethanolamine through a phosphatidylserine decarboxylase, o the other hand L-1-phosphatidylglycerol-phosphate gets transformed into a L-1-phosphatidyl-glycerol through a phosphatidylglycerophosphatase. These 2 products combines produce a cardiolipin and a ethanolamine. The L-1 phosphatidyl-glycerol can also interact with cardiolipin synthase resulting in a glycerol and a cardiolipin.

References:
PMID 26443744